Dioxin degradation in Clostridium difficile (strain R20291)
Subsystem of Path2Models BMID000000141894, a genome-scale metabolic model of Clostridium difficile (strain R20291). It holds 2 reactions and 4 genes.
The model assigns no subsystems; reactions are grouped by the KEGG pathway of their KEGG reaction, so a group may be only a fragment of its pathway. Arrows are two-way because the pipeline did not curate directions.

1. acetaldehyde:NAD+ oxidoreductase (CoA-acetylating), EC 1.2.1.10
   H(+) + NADH(2-) + acetyl-CoA(4-) <=> CoA + acetaldehyde + NAD(+)  (intracellular)
   Genes: CDR20291_0339 or CDR20291_2231 or CDR20291_2800 or MetaCyc_GJP4_2191_MONOMER
   KEGG R00228

2. 4-Oxalocrotonate carboxy-lyase, EC 4.1.1.77
   H(+) + (3E)-2-oxohex-3-enedioate <=> CO(2) + 2-Hydroxy-2,4-pentadienoate  (intracellular)
   KEGG R02602

Genes: CDR20291_0339, CDR20291_2231, CDR20291_2800, MetaCyc_GJP4_2191_MONOMER